A KEGG organism pathway
Organism: Arthrobacter sp. PAMC25284 (Prokaryotes > Bacteria > Actinomycetota > Arthrobacter)
The steps and any description are KEGG's general ones. This genome's genes are matched to them by orthology.
Only part of this genome's gene assignments is listed here.

[Reactions]
- Glycerol => sn-Glycerol 3-phosphate. ATP + Glycerol <=> ADP + sn-Glycerol 3-phosphate (R00847, EC 2.7.1.30). Catalysed by glycerol kinase: glpK (KY499_01840).
- Glycerone => Glycerone phosphate. Phosphoenolpyruvate + Glycerone <=> Pyruvate + Glycerone phosphate (R01012, EC 2.7.1.121). Catalysed by phosphoenolpyruvate---glycerone phosphotransferase subunit DhaK: dhaK (KY499_11010); phosphoenolpyruvate---glycerone phosphotransferase subunit DhaL: dhaL (KY499_11005); phosphoenolpyruvate---glycerone phosphotransferase subunit DhaM: dhaM (KY499_11000).

The pathway described above: Glycerolipid metabolism - Arthrobacter sp. PAMC25284
KEGG pathway artc00561
Class: Metabolism > Lipid metabolism
